One subsystem of AGORA2 Staphylococcus aureus M1093, a genome-scale metabolic model of Staphylococcus aureus M1093, version 2.01: 20 reactions and 19 genes.

1. Deoxyribokinase, EC 2.7.1.15
   ATP + 2-deoxy-D-ribose => 2-deoxy-D-ribose 5-phosphate(2-) + ADP + proton  (cytosol)
   Genes: U5O_RS16895
   Rhea 30874; KEGG R02750; MetaNetX MNXR97781

2. 2-Deoxy-D-ribose-5-phosphate acetaldehyde-lyase, EC 4.1.2.4
   2-deoxy-D-ribose 5-phosphate(2-) <=> Acetaldehyde + Glyceraldehyde 3-phosphate  (cytosol)
   Genes: U5O_RS16255 or U5O_RS12795
   MetaNetX MNXR50871

3. Transaldolase, EC 2.2.1.2
   Glyceraldehyde 3-phosphate + Sedoheptulose 7-phosphate <=> D-Erythrose 4-phosphate + D-Fructose 6-phosphate  (cytosol)
   Genes: 1158467.3.1468_41.peg
   KEGG R01827; MetaNetX MNXR104715

4. Sedoheptulose 1,7-bisphosphate D-glyceraldehyde-3-phosphate-lyase, EC 4.1.2.13
   Sedoheptulose 1,7-bisphosphate <=> Dihydroxyacetone phosphate + D-Erythrose 4-phosphate  (cytosol)
   Genes: U5O_RS12735 or U5O_RS15095
   MetaNetX MNXR2186

5. Transketolase, EC 2.2.1.1
   D-Erythrose 4-phosphate + D-xylulose 5-phosphate(2-) <=> D-Fructose 6-phosphate + Glyceraldehyde 3-phosphate  (cytosol)
   Genes: 1158467.3.1041_42.peg
   KEGG R01830; MetaNetX MNXR104869

6. Transketolase, EC 2.2.1.1
   alpha-D-Ribose 5-phosphate + D-xylulose 5-phosphate(2-) <=> Glyceraldehyde 3-phosphate + Sedoheptulose 7-phosphate  (cytosol)
   Genes: 1158467.3.1041_42.peg
   MetaNetX MNXR104868

7. ATPSedoheptulose 7-phosphate 1-phosphotransferase, EC 2.7.1.11
   ATP + Sedoheptulose 7-phosphate => ADP + proton + Sedoheptulose 1,7-bisphosphate  (cytosol)
   Genes: U5O_RS10915
   MetaNetX MNXR4174

8. 2-Deoxy-D-Ribose 1-Phosphate 1, 5-Phosphomutase Ec:5.4.2.7
   2-Deoxy-D-ribose 1-phosphate <=> 2-deoxy-D-ribose 5-phosphate(2-)  (cytosol)
   Genes: U5O_RS16260
   MetaNetX MNXR4396

9. glucose 6-phosphate dehydrogenase
   D-Glucose 6-phosphate + Nicotinamide adenine dinucleotide phosphate => 6-phospho-D-glucono-1,5-lactone + proton + Nicotinamide adenine dinucleotide phosphate - reduced  (cytosol)
   Genes: U5O_RS09960

10. 6-Phosphogluconolactonase, EC 3.1.1.31
   6-phospho-D-glucono-1,5-lactone + Water => 6-Phospho-D-gluconate + proton  (cytosol)
   Genes: 1158467.3.1610_32.peg
   Rhea 12559; KEGG R02035; MetaNetX MNXR102539

11. Phosphogluconate Dehydrogenase, EC 1.1.1.351, 1.1.1.44
   6-Phospho-D-gluconate + Nicotinamide adenine dinucleotide phosphate => Carbon dioxide + Nicotinamide adenine dinucleotide phosphate - reduced + D-ribulose 5-phosphate(2-)  (cytosol)
   Genes: 1158467.3.1211_18.peg
   Rhea 10119; KEGG R01528; MetaNetX MNXR100389

12. Ribulose 5-Phosphate 3-Epimerase, EC 5.1.3.1
   D-ribulose 5-phosphate(2-) <=> D-xylulose 5-phosphate(2-)  (cytosol)
   Genes: U5O_RS08575
   KEGG R01529; MetaNetX MNXR104083

13. Ribose-5-Phosphate Isomerase, EC 5.3.1.6
   alpha-D-Ribose 5-phosphate <=> D-ribulose 5-phosphate(2-)  (cytosol)
   Genes: U5O_RS13770
   MetaNetX MNXR104084

14. gluconokinase, EC 2.7.1.12
   ATP + D-gluconate => 6-Phospho-D-gluconate + ADP + proton  (cytosol)
   Genes: U5O_RS14590
   Rhea 19436; KEGG R01737; MetaNetX MNXR100390

15. Phosphopentomutase, EC 5.4.2.-, 5.4.2.2, 5.4.2.7
   alpha-D-Ribose 1-phosphate <=> alpha-D-Ribose 5-phosphate  (cytosol)
   Genes: U5O_RS16260
   MetaNetX MNXR103115

16. Phosphoribosylpyrophosphate Synthetase, EC 2.7.6.1
   ATP + alpha-D-Ribose 5-phosphate <=> AMP + proton + 5-Phospho-alpha-D-ribose 1-diphosphate  (cytosol)
   Genes: U5O_RS04965
   MetaNetX MNXR103215

17. Ribokinase, EC 2.7.1.15
   ATP + D-ribose => ADP + proton + alpha-D-Ribose 5-phosphate  (cytosol)
   Genes: U5O_RS16895
   MetaNetX MNXR103431

18. D-Ribulokinase, EC 2.7.1.47
   ATP + D-ribulose => ADP + proton + D-ribulose 5-phosphate(2-)  (cytosol)
   Genes: U5O_RS05290

19. L-ribulokinase (L-ribulose), EC 2.7.1.16
   ATP + L-Ribulose => ADP + proton + L-Ribulose 5-phosphate  (cytosol)
   Genes: U5O_RS05290
   MetaNetX MNXR5448

20. Xylitol Dehydrogenase (D-Xyulose-Forming), EC 1.1.1.9
   Nicotinamide adenine dinucleotide + xylitol <=> proton + Nicotinamide adenine dinucleotide - reduced + D-xylulose  (cytosol)
   Genes: U5O_RS16835 or U5O_RS16815
   MetaNetX MNXR84426

Subsystem: Pentose phosphate pathway